556325.0 (lanl/friendlyNets): Valine, leucine and isoleucine degradation
Organism: Neomicrococcus aestuarii
21 reactions and 19 genes.
The model file names no subsystems; reactions are grouped by the subsystem or pathway that their identifiers have in BiGG, VMH, KEGG or MetaCyc, so a group may be only a fragment of its pathway.

1. Propanoyl-CoA:carbon-dioxide ligase (ADP-forming) (rxn01355_c0), EC 6.4.1.3
   Propionyl-CoA + ATP + H2CO3 → D-methylmalonyl-CoA + ADP + Phosphate + H+  (cytosol)
   Genes: WP_071893914.1

2. (2S,3S)-3-hydroxy-2-methylbutanoyl-CoA:NAD+ oxidoreductase (rxn02933_c0), EC 1.1.1.178, 1.1.1.35
   2-methyl-3-hydroxy-butyryl-CoA + NAD ⇌ 2-Methylacetoacetyl-CoA + NADH + H+  (cytosol)
   Genes: WP_071894114.1 or WP_071893265.1

3. acetyl-CoA:propanoyl-CoA 2-C-acetyltransferase (rxn00676_c0), EC 2.3.1.16, 2.3.1.9
   Acetyl-CoA + Propionyl-CoA ⇌ CoA + 2-Methylacetoacetyl-CoA  (cytosol)
   Genes: WP_071894956.1 or WP_071895132.1 or WP_071895347.1 or WP_071894729.1

4. 2-methylpropanoyl-CoA:enzyme N6-(dihydrolipoyl)lysine S-(2-methylpropanoyl)transferase (rxn01925_c0), EC 2.3.1.168
   Dihydrolipoamide + Isobutyryl-CoA ⇌ CoA + S-(2-Methylpropionyl)-dihydrolipoamide  (cytosol)
   Genes: WP_071893844.1 or WP_071894587.1

5. rxn07431 (rxn07431_c0), EC 1.2.4.4
   Lipoamide + 2-Methyl-1-hydroxypropyl-TPP ⇌ TPP + S-(2-Methylpropionyl)-dihydrolipoamide  (cytosol)
   Genes: (WP_071894586.1 or WP_071893845.1) and (WP_084637309.1 or WP_232317994.1)

6. rxn07434 (rxn07434_c0), EC 1.2.4.4
   3MOP + TPP + H+ → 2-Methyl-1-hydroxybutyl-TPP + CO2  (cytosol)
   Genes: (WP_071894586.1 or WP_071893845.1) and (WP_084637309.1 or WP_232317994.1)

7. rxn07435 (rxn07435_c0), EC 1.2.4.4
   Lipoamide + 2-Methyl-1-hydroxybutyl-TPP ⇌ S-(2-Methylbutanoyl)-dihydrolipoamide-E + TPP  (cytosol)
   Genes: (WP_071894586.1 or WP_071893845.1) and (WP_084637309.1 or WP_232317994.1)

8. rxn07433 (rxn07433_c0), EC 1.2.4.4
   3-Methyl-1-hydroxybutyl-TPP + Lipoamide ⇌ S-(3-Methylbutanoyl)-dihydrolipoamide-E + TPP  (cytosol)
   Genes: (WP_071894586.1 or WP_071893845.1) and (WP_084637309.1 or WP_232317994.1)

9. rxn07430 (rxn07430_c0), EC 1.2.4.4
   TPP + H+ + 3-Methyl-2-oxobutanoate → CO2 + 2-Methyl-1-hydroxypropyl-TPP  (cytosol)
   Genes: (WP_071894586.1 or WP_071893845.1) and (WP_084637309.1 or WP_232317994.1)

10. rxn07432 (rxn07432_c0), EC 1.2.4.4
   TPP + H+ + 4MOP → CO2 + 3-Methyl-1-hydroxybutyl-TPP  (cytosol)
   Genes: (WP_071894586.1 or WP_071893845.1) and (WP_084637309.1 or WP_232317994.1)

11. 3-methylbutanoyl-CoA:enzyme N6-(dihydrolipoyl)lysine S-(3-methylbutanoyl)transferase (rxn06586_c0), EC 2.3.1.168
   Dihydrolipoamide + Isovaleryl-CoA ⇌ CoA + S-(3-Methylbutanoyl)-dihydrolipoamide-E  (cytosol)
   Genes: WP_071893844.1 or WP_071894587.1

12. (S)-2-methylbutanoyl-CoA:enzyme N6-(dihydrolipoyl)lysine S-(2-methylbutanoyl)transferase (rxn06335_c0), EC 2.3.1.168
   2-Methylbutyryl-CoA + Dihydrolipoamide ⇌ CoA + S-(2-Methylbutanoyl)-dihydrolipoamide-E  (cytosol)
   Genes: WP_071893844.1 or WP_071894587.1

13. L-Isoleucine:2-oxoglutarate aminotransferase (rxn01575_c0), EC 2.6.1.42
   L-Isoleucine + 2-Oxoglutarate ⇌ L-Glutamate + 3MOP  (cytosol)
   Genes: WP_084637281.1

14. L-Valine:2-oxoglutarate aminotransferase (rxn00903_c0), EC 2.6.1.42, 2.6.1.6
   2-Oxoglutarate + L-Valine ⇌ L-Glutamate + 3-Methyl-2-oxobutanoate  (cytosol)
   Genes: WP_084637281.1

15. L-Leucine:2-oxoglutarate aminotransferase (rxn00806_c0), EC 2.6.1.42, 2.6.1.6, 2.6.1.67
   2-Oxoglutarate + L-Leucine ⇌ 4MOP + L-Glutamate  (cytosol)
   Genes: WP_084637281.1

16. (S)-3-Hydroxyisobutyryl-CoA hydro-lyase (rxn02949_c0), EC 4.2.1.17
   Methacrylyl-CoA + H2O ⇌ (S)-3-Hydroxyisobutyryl-CoA  (cytosol)
   Genes: WP_071893265.1

17. (S)-3-Hydroxyisobutyryl-CoA hydrolase (rxn03433_c0), EC 3.1.2.4
   (S)-3-Hydroxyisobutyryl-CoA + H2O → 3-Hydroxyisobutyrate + CoA + H+  (cytosol)
   Genes: WP_071894728.1

18. (2S,3S)-3-Hydroxy-2-methylbutanoyl-CoA hydro-liase (rxn02934_c0), EC 4.2.1.17
   2-methyl-3-hydroxy-butyryl-CoA ⇌ Tiglyl-CoA + H2O  (cytosol)
   Genes: WP_071893265.1

19. 3-Methylbutanoyl-CoA:(acceptor) 2,3-oxidoreductase (rxn02866_c0), EC 1.3.8.4, 1.3.99.10, 1.3.99.3
   Dimethylacryloyl-CoA + FADH2 → Isovaleryl-CoA + FAD + H+  (cytosol)
   Genes: WP_071893839.1

20. L-Alanine:3-oxopropanoate aminotransferase (rxn02925_c0), EC 2.6.1.18
   3-Oxo-2-methylpropanoate + L-Alanine ⇌ L-3-Amino-isobutyrate + Pyruvate  (cytosol)
   Genes: WP_071894789.1

21. 3-Methylcrotonoyl-CoA:carbon-dioxide ligase (ADP-forming) (rxn02889_c0), EC 6.4.1.4
   ATP + H2CO3 + Dimethylacryloyl-CoA → 3-Methylglutaconyl-CoA + ADP + Phosphate + H+  (cytosol)
   Genes: WP_071893841.1 or WP_071893840.1

Genes: WP_071894586.1, WP_071893845.1, WP_084637309.1, WP_232317994.1, WP_071894728.1, WP_071893914.1, WP_071894114.1, WP_071893265.1, WP_071893844.1, WP_071894587.1, WP_084637281.1, WP_071893839.1, WP_071894789.1, WP_071893841.1, WP_071893840.1, WP_071894956.1, WP_071895132.1, WP_071895347.1, WP_071894729.1